MetaCyc:photorespiration I in Arabidopsis thaliana
Subsystem of Model Exported from COBRA Toolbox (emilpaulitz/PCM), a genome-scale metabolic model of Arabidopsis thaliana. It holds 4 reactions and 8 genes.

- O2, oxygen + Ribulose 1,5-bisphosphate + 3 rubisco carboxylation/oxygenation constraint → 2 H+, proton + 3-Phosphoglycerate + 2-Phosphoglycolate in the chloroplast. RuBisCO (EC 4.1.1.39), encoded by (rbcL_GeneID:67273251_ribulose and RBCS1A) or (rbcL_GeneID:67273251_ribulose and RBCS3B) or (rbcL_GeneID:67273251_ribulose and RBCS2B) or (rbcL_GeneID:67273251_ribulose and RBCS1B).
- H2O, water + 2-Phosphoglycolate → Orthophosphate + Glycolate in the chloroplast. 2-phosphoglycolate phosphohydrolase (EC 3.1.3.18), encoded by LOC116260169 or lcl_NC_045146.1_prot_XP_031494156.1_222 or lcl_NC_045146.1_prot_XP_049935488.1_221.
- NADH + Hydroxypyruvate → NAD+ + Glycerate in the chloroplast. D-glycerate:NAD+ 2-oxidoreductase (EC 1.1.1.26, 1.1.1.29, 1.1.1.81), no gene assigned. Imported from aragem model, gpr from Uniprot
- Adenosine 5-triphosphate + Glycerate → Adenosine 5-diphosphate + H+, proton + 3-Phosphoglycerate in the chloroplast. GCEA kinase (EC 2.7.1.31), no gene assigned.

Genes: LOC116260169, lcl_NC_045146.1_prot_XP_031494156.1_222, lcl_NC_045146.1_prot_XP_049935488.1_221, rbcL_GeneID:67273251_ribulose, RBCS1A, RBCS3B, RBCS2B, RBCS1B